Cardiolipin Biosynthesis CL(14:0/16:1(9Z)/18:1(11Z)/20:1(11Z)) (SMP0096651, PW097674)

Organism: Drosophila melanogaster
Category: Metabolite Pathway / Metabolic

Summary:
Cardiolipin (CL) is an important component of the inner mitochondrial membrane where it constitutes about 20% of the total lipid composition. It is essential for the optimal function of numerous enzymes that are involved in mitochondrial energy metabolism (Wikipedia). Cardiolipin biosynthesis occurs mainly in the mitochondria, but there also exists an alternative synthesis route for CDP-diacylglycerol that takes place in the endoplasmic reticulum. This second route may supplement this pathway. All membrane-localized enzymes are coloured dark green in the image. First, dihydroxyacetone phosphate (or glycerone phosphate) from glycolysis is used by the cytosolic enzyme glycerol-3-phosphate dehydrogenase [NAD(+)] to synthesize sn-glycerol 3-phosphate. Second, the mitochondrial outer membrane enzyme glycerol-3-phosphate acyltransferase esterifies an acyl-group to the sn-1 position of sn-glycerol 3-phosphate to form 1-acyl-sn-glycerol 3-phosphate (lysophosphatidic acid or LPA). Third, the enzyme 1-acyl-sn-glycerol-3-phosphate acyltransferase converts LPA into phosphatidic acid (PA or 1,2-diacyl-sn-glycerol 3-phosphate) by esterifying an acyl-group to the sn-2 position of the glycerol backbone. PA is then transferred to the inner mitochondrial membrane to continue cardiolipin synthesis. Fourth, magnesium-dependent phosphatidate cytidylyltransferase catalyzes the conversion of PA into CDP-diacylglycerol. Fifth, CDP-diacylglycerol--glycerol-3-phosphate 3-phosphatidyltransferase synthesizes phosphatidylglycerophosphate (PGP). Sixth, phosphatidylglycerophosphatase and protein-tyrosine phosphatase dephosphorylates PGP to form phosphatidylglycerol (PG). Last, cardiolipin synthase catalyzes the synthesis of cardiolipin by transferring a phosphatidyl group from a second CDP-diacylglycerol to PG. It requires a divalent metal cation cofactor.

Reactions and transport:
1. NADH + Dihydroxyacetone phosphate + Hydrogen Ion => NAD + Glycerol 3-phosphate; catalysed by Glycerol-3-phosphate dehydrogenase [NAD(+)], cytoplasmic (Gpdh)
2. Tetradecanoyl-CoA + Glycerol 3-phosphate => Coenzyme A + LPA(14:0/0:0); catalysed by BcDNA.GH07066 (mino)
3. LPA(14:0/0:0) + Palmitoleyl-CoA => Coenzyme A + PA(14:0/16:1(9Z)); catalysed by 1-acyl-sn-glycerol-3-phosphate acyltransferase (Agpat1)
4. Transport: PA(14:0/16:1(9Z)) [Mitochondrial Outer Membrane] => PA(14:0/16:1(9Z)) [Mitochondrial Inner Membrane]
5. Cytidine triphosphate + PA(14:0/16:1(9Z)) => CDP-DG(14:0/16:1(9Z)) + Pyrophosphate; catalysed by Phosphatidate cytidylyltransferase (CdsA-RA); EC 2.7.7.41
6. CDP-DG(14:0/16:1(9Z)) + Glycerol 3-phosphate => Cytidine monophosphate + PGP(14:0/16:1(9Z)); catalysed by CDP-diacylglycerol--glycerol-3-phosphate 3-phosphatidyltransferase (PL D); EC 2.7.8.5
7. Water + PGP(14:0/16:1(9Z)) => PG(14:0/16:1(9Z)) + Phosphate; catalysed by Phosphatidylglycerophosphatase and protein-tyrosine phosphatase 1 (PTPMT1)
8. PG(14:0/16:1(9Z)) + CDP-DG(18:1(11Z)/20:1(11Z)) => Cytidine monophosphate + CL(14:0/16:1(9Z)/18:1(11Z)/20:1(11Z)); catalysed by Probable cardiolipin synthase (CMP-forming) (CLS)

Linked pathways:
Glycolysis via Dihydroxyacetone phosphate

Proteins:
Phosphatidate cytidylyltransferase (CdsA-RA, B6IDT4); BcDNA.GH07066 (mino, Q9Y137); 1-acyl-sn-glycerol-3-phosphate acyltransferase (Agpat1, Q9VYJ4); Glycerol-3-phosphate dehydrogenase [NAD(+)], cytoplasmic (Gpdh, Q9VML0); CDP-diacylglycerol--glycerol-3-phosphate 3-phosphatidyltransferase (PL D, Q9VE36); Phosphatidylglycerophosphatase and protein-tyrosine phosphatase 1 (PTPMT1, Q9VCI6); Probable cardiolipin synthase (CMP-forming) (CLS, Q9VBN4)

Metabolites:
CDP-DG(14:0/16:1(9Z)); CDP-DG(18:1(11Z)/20:1(11Z)); CL(14:0/16:1(9Z)/18:1(11Z)/20:1(11Z)); Coenzyme A; Cytidine monophosphate; Cytidine triphosphate; Dihydroxyacetone phosphate; Glycerol 3-phosphate; Hydrogen Ion; LPA(14:0/0:0); NAD; NADH; PA(14:0/16:1(9Z)); PG(14:0/16:1(9Z)); PGP(14:0/16:1(9Z)); Palmitoleyl-CoA; Phosphate; Pyrophosphate; Tetradecanoyl-CoA; Water

References:
PMID 21676256, PMID 22409430, PMID 21985965, PMID 10731132, PMID 12537568, PMID 12537572